Alanine, aspartate and glutamate metabolism in alpha proteobacterium HIMB5
Subsystem of Path2Models BMID000000142734, a genome-scale metabolic model of alpha proteobacterium HIMB5. It holds 25 reactions and 19 genes.
The model assigns no subsystems; reactions are grouped by the KEGG pathway of their KEGG reaction, so a group may be only a fragment of its pathway. Arrows are two-way because the pipeline did not curate directions.

reaction | equation | compartment | EC | gene rule | PMID
5-phosphoribosylamine:diphosphate phospho-alpha-D-ribosyltransferase (glutamate-amidating) | H2O + L-glutamine zwitterion + 5-phosphoribosyl diphosphate <-> diphosphate(3-) + 5-phosphonato-D-ribosylaminium(1-) + L-glutamate | intracellular | 2.4.2.14 | HIMB5_00002820 | -
hydrogen-carbonate:L-glutamine amido-ligase (ADP-forming, carbamate-phosphorylating) | H2O + 2 ATP + L-glutamine zwitterion + bicarbonate <-> 2 H(+) + carbamoyl phosphate(2-) + 2 ADP + L-glutamate + phosphate | intracellular | 6.3.5.5 | HIMB5_00001770 or HIMB5_00001780 | -
carbamoyl-phosphate:L-aspartate carbamoyltransferase | H(+) + N-carbamoyl-L-aspartate(2-) + phosphate <-> carbamoyl phosphate(2-) + L-aspartate(1-) | intracellular | 2.1.3.2 | HIMB5_00007360 | -
IMP:L-aspartate ligase (GDP-forming) | H(+) + IMP(2-) + L-aspartate(1-) + GTP <-> 2 H(+) + GDP(2-) + N(6)-(1,2-dicarboxylatoethyl)-AMP(4-) + phosphate | intracellular | 6.3.4.4 | HIMB5_00010520 | -
N6-(1,2-dicarboxyethyl)AMP AMP-lyase (fumarate-forming) | AMP + fumarate(2-) <-> N(6)-(1,2-dicarboxylatoethyl)-AMP(4-) | intracellular | 4.3.2.2 | HIMB5_00007960 | -
L-aspartate:L-glutamine amido-ligase (AMP-forming) | H2O + ATP + L-glutamine zwitterion + L-aspartate(1-) <-> H(+) + diphosphate(3-) + AMP + L-asparagine zwitterion + L-glutamate | intracellular | 6.3.5.4 | HIMB5_00011180 or HIMB5_00012800 or HIMB5_00012810 | -
L-aspartate:ammonia ligase (AMP-forming) | H(+) + diphosphate(3-) + AMP + L-asparagine zwitterion <-> NH4(+) + ATP + L-aspartate(1-) | intracellular | 6.3.1.1, 6.3.5.4 | HIMB5_00011180 | -
aspartate racemase | D-aspartate(1-) <-> L-aspartate(1-) | intracellular | 5.1.1.13 | HIMB5_00009190 | -
L-Aspartate:2-oxoglutarate aminotransferase | oxaloacetate + L-glutamate <-> 2-oxoglutarate + L-aspartate(1-) | intracellular | 2.6.1.1 | HIMB5_00001730 | -
L-Glutamate:NADP+ oxidoreductase (transaminating) | H(+) + 2-oxoglutarate + L-glutamine zwitterion + NADPH <-> NADP(+) + 2 L-glutamate | intracellular | 1.4.1.13 | HIMB5_00012800 or HIMB5_00012810 or HIMB5_00001730 or HIMB5_00011180 | -
L-glutamate:NAD+ oxidoreductase (transaminating) | H(+) + NADH(2-) + 2-oxoglutarate + L-glutamine zwitterion <-> NAD(+) + 2 L-glutamate | intracellular | 1.4.1.14 | HIMB5_00012800 or HIMB5_00012810 or HIMB5_00001730 or HIMB5_00011180 | -
L-Glutamate:ammonia ligase (ADP-forming) | H(+) + L-glutamine zwitterion + ADP + phosphate <-> NH4(+) + ATP + L-glutamate | intracellular | 6.3.1.2 | HIMB5_00003300 or HIMB5_00009450 or HIMB5_00009560 | -
L-glutamine:D-fructose-6-phosphate isomerase (deaminating) | L-glutamine zwitterion + beta-D-fructofuranose 6-phosphate(2-) <-> 2-ammonio-2-deoxy-D-glucopyranose 6-phosphate(1-) + L-glutamate | intracellular | 2.6.1.16 | HIMB5_00008090 | -
L-Glutamine amidohydrolase | H2O + L-glutamine zwitterion <-> NH4(+) + L-glutamate | intracellular | 1.4.1.13, 1.4.7.1, 3.5.1.2, 3.5.1.38, 4.3.3.6, 6.3.5.4, 6.3.5.5 | HIMB5_00003300 or HIMB5_00009450 or HIMB5_00009560 | -
L-glutamate:NAD+ oxidoreductase (deaminating) | H2O + NAD(+) + L-glutamate <-> H(+) + NADH(2-) + NH4(+) + 2-oxoglutarate | intracellular | 1.4.1.2, 1.4.1.3, 1.4.1.4 | HIMB5_00001730 or HIMB5_00012800 or HIMB5_00012810 | -
L-Glutamate:NADP+ oxidoreductase (deaminating) | H2O + NADP(+) + L-glutamate <-> H(+) + NH4(+) + 2-oxoglutarate + NADPH | intracellular | 1.4.1.13, 1.4.1.2, 1.4.1.3, 1.4.1.4 | HIMB5_00001730 or HIMB5_00012800 or HIMB5_00012810 | -
L-Alanine:2-oxoglutarate aminotransferase | pyruvate + L-glutamate <-> 2-oxoglutarate + L-alanine zwitterion | intracellular | 2.6.1.2 | HIMB5_00003940 or HIMB5_00001730 | -
L-Alanine:NAD+ oxidoreductase (deaminating) | H2O + L-alanine zwitterion + NAD(+) <-> H(+) + NADH(2-) + NH4(+) + pyruvate | intracellular | 1.4.1.1 | HIMB5_00003940 | -
Succinate-semialdehyde:NAD+ oxidoreductase | 2 H(+) + NADH(2-) + succinate(2-) <-> 4-oxobutanoate + H2O + NAD(+) | intracellular | 1.2.1.16, 1.2.1.24 | HIMB5_00003570 | -
Succinate-semialdehyde:NADP+ oxidoreductase | 2 H(+) + succinate(2-) + NADPH <-> 4-oxobutanoate + H2O + NADP(+) | intracellular | 1.2.1.16, 1.2.1.79 | HIMB5_00003570 | -
L-Asparagine amidohydrolase | NH4(+) + L-aspartate(1-) <-> L-asparagine zwitterion + H2O | intracellular | 3.5.1.1, 3.5.1.38, 3.5.5.4 | HIMB5_00011180 | -
L-Alanine:glyoxylate aminotransferase | pyruvate + glycine <-> L-alanine zwitterion + glyoxylate | intracellular | 2.6.1.44 | HIMB5_00003940 | -
L-alanine:oxaloacetate aminotransferase | pyruvate + L-aspartate(1-) <-> L-alanine zwitterion + oxaloacetate | intracellular | 2.6.1.12 | HIMB5_00003940 | -
L-Citrulline:L-aspartate ligase (AMP-forming) | H(+) + diphosphate(3-) + AMP + (N(omega)-L-arginino)succinate(1-) <-> L-citrulline zwitterion + ATP + L-aspartate(1-) | intracellular | 6.3.4.5 | HIMB5_00014280 | -
2-(Nomega-L-arginino)succinate arginine-lyase (fumarate-forming) | L-argininium(1+) + fumarate(2-) <-> (N(omega)-L-arginino)succinate(1-) | intracellular | 4.3.2.1 | HIMB5_00013020 | -

Genes: HIMB5_00002820, HIMB5_00007960, HIMB5_00010520, HIMB5_00001770, HIMB5_00001780, HIMB5_00007360, HIMB5_00011180, HIMB5_00012800, HIMB5_00012810, HIMB5_00009190, HIMB5_00001730, HIMB5_00014280, HIMB5_00013020, HIMB5_00003940, HIMB5_00003570, HIMB5_00003300, HIMB5_00009450, HIMB5_00009560, HIMB5_00008090